A KEGG organism pathway
Organism: Steroidobacter denitrificans (Prokaryotes > Bacteria > other Gammaproteobacteria > Steroidobacter)
Genes are placed on KEGG's reference pathway by orthology. The organism may not use every step.

Reactions
* trans-Cinnamate => cis-3-(3-Carboxyethenyl)-3,5-cyclohexadiene-1,2-diol. trans-Cinnamate + Oxygen + NADH + H+ <=> cis-3-(3-Carboxyethenyl)-3,5-cyclohexadiene-1,2-diol + NAD+ (R06783, EC 1.14.12.19). Catalysed by 3-phenylpropionate/trans-cinnamate dioxygenase ferredoxin component: ACG33_11010.
* 2-Hydroxycyclohexane-1-carbonyl-CoA => 2-Oxocyclohexane-1-carbonyl-CoA. 2-Hydroxycyclohexane-1-carbonyl-CoA + NAD+ <=> 2-Oxocyclohexane-1-carbonyl-CoA + NADH + H+ (R05582, EC 1.1.1.-). Catalysed by 2-hydroxycyclohexanecarboxyl-CoA dehydrogenase: ACG33_07875.
* 2-Carboxy-2,5-dihydro-5-oxofuran-2-acetate => 2-Oxo-2,3-dihydrofuran-5-acetate. 2-Carboxy-2,5-dihydro-5-oxofuran-2-acetate <=> 2-Oxo-2,3-dihydrofuran-5-acetate + CO2 (R03470, EC 4.1.1.44). Catalysed by 4-carboxymuconolactone decarboxylase: ACG33_03780, ACG33_03845, ACG33_11740.
* Phenol => 4-Hydroxybenzoate. 4-Hydroxybenzoate <=> Phenol + CO2 (R01238, EC 4.1.1.61). Catalysed by flavin prenyltransferase: ACG33_11385.
* Phenylpropanoate => cis-3-(Carboxy-ethyl)-3,5-cyclo-hexadiene-1,2-diol. Phenylpropanoate + Oxygen + NADH + H+ <=> cis-3-(Carboxy-ethyl)-3,5-cyclo-hexadiene-1,2-diol + NAD+ (R06782, EC 1.14.12.19). Catalysed by 3-phenylpropionate/trans-cinnamate dioxygenase ferredoxin component: ACG33_11010.
* 1-Hydroxymethylnaphthalene => 1-Naphthaldehyde. 1-Hydroxymethylnaphthalene + NAD+ <=> 1-Naphthaldehyde + NADH + H+ (R06917, EC 1.1.1.1). Catalysed by S-(hydroxymethyl)glutathione dehydrogenase / alcohol dehydrogenase: ACG33_15030; alcohol dehydrogenase, propanol-preferring: ACG33_07945.
* (2-Naphthyl)methanol => 2-Naphthaldehyde. (2-Naphthyl)methanol + NAD+ <=> 2-Naphthaldehyde + NADH + H+ (R06927, EC 1.1.1.1). Catalysed by S-(hydroxymethyl)glutathione dehydrogenase / alcohol dehydrogenase: ACG33_15030; alcohol dehydrogenase, propanol-preferring: ACG33_07945.

This pathway is Degradation of aromatic compounds - Steroidobacter denitrificans.
KEGG pathway sdf01220
Class: Pathway map
